A KEGG organism pathway
Organism: Chlamydia trachomatis RC-F(s)/852 (Prokaryotes > Bacteria > Chlamydiota > Chlamydia)
Derived from the reference map by orthology, which does not show that the pathway is active here.

Reactions:
  4-Methyl-2-oxopentanoate + Thiamin diphosphate => 3-Methyl-1-hydroxybutyl-ThPP. 4-Methyl-2-oxopentanoate + Thiamin diphosphate <=> 3-Methyl-1-hydroxybutyl-ThPP + CO2 (R07601, EC 1.2.4.4). Catalysed by 2-oxoisovalerate dehydrogenase E1 component: CTRC852_01810.
  3-Methyl-1-hydroxybutyl-ThPP + Enzyme N6-(lipoyl)lysine <=> [Dihydrolipoyllysine-residue (2-methylpropanoyl)transferase] S-(3-methylbutanoyl)dihydrolipoyllysine + Thiamin diphosphate (R07602, EC 1.2.4.4). Catalysed by 2-oxoisovalerate dehydrogenase E1 component: CTRC852_01810.
  Enzyme N6-(dihydrolipoyl)lysine => Enzyme N6-(lipoyl)lysine. Enzyme N6-(dihydrolipoyl)lysine + NAD+ <=> Enzyme N6-(lipoyl)lysine + NADH + H+ (R07618, EC 1.8.1.4). Catalysed by dihydrolipoyl dehydrogenase: CTRC852_02990.
  L-Leucine <=> 4-Methyl-2-oxopentanoate. L-Leucine + H2O + NAD+ <=> 4-Methyl-2-oxopentanoate + Ammonia + NADH + H+ (R01088, EC 1.4.1.9). Catalysed by leucine dehydrogenase: CTRC852_04335.
  3-Methyl-2-oxobutanoic acid + Thiamin diphosphate => 2-Methyl-1-hydroxypropyl-ThPP. 3-Methyl-2-oxobutanoic acid + Thiamin diphosphate <=> 2-Methyl-1-hydroxypropyl-ThPP + CO2 (R07599, EC 1.2.4.4). Catalysed by 2-oxoisovalerate dehydrogenase E1 component: CTRC852_01810.
  2-Methyl-1-hydroxypropyl-ThPP + Enzyme N6-(lipoyl)lysine <=> [Dihydrolipoyllysine-residue (2-methylpropanoyl)transferase] S-(2-methylpropanoyl)dihydrolipoyllysine + Thiamin diphosphate (R07600, EC 1.2.4.4). Catalysed by 2-oxoisovalerate dehydrogenase E1 component: CTRC852_01810.
  (S)-3-Methyl-2-oxopentanoic acid + Thiamin diphosphate => 2-Methyl-1-hydroxybutyl-ThPP. (S)-3-Methyl-2-oxopentanoic acid + Thiamin diphosphate <=> 2-Methyl-1-hydroxybutyl-ThPP + CO2 (R07603, EC 1.2.4.4). Catalysed by 2-oxoisovalerate dehydrogenase E1 component: CTRC852_01810.
  Enzyme N6-(lipoyl)lysine + 2-Methyl-1-hydroxybutyl-ThPP => [Dihydrolipoyllysine-residue (2-methylpropanoyl)transferase] S-(2-methylbutanoyl)dihydrolipoyllysine + Thiamin diphosphate. 2-Methyl-1-hydroxybutyl-ThPP + Enzyme N6-(lipoyl)lysine <=> [Dihydrolipoyllysine-residue (2-methylpropanoyl)transferase] S-(2-methylbutanoyl)dihydrolipoyllysine + Thiamin diphosphate (R07604, EC 1.2.4.4). Catalysed by 2-oxoisovalerate dehydrogenase E1 component: CTRC852_01810.
  L-Valine <=> 3-Methyl-2-oxobutanoic acid. L-Valine + H2O + NAD+ <=> 3-Methyl-2-oxobutanoic acid + Ammonia + NADH + H+ (R01434, EC 1.4.1.9). Catalysed by leucine dehydrogenase: CTRC852_04335.

Name of this pathway: Valine, leucine and isoleucine degradation - Chlamydia trachomatis RC-F(s)/852
KEGG pathway cthf00280
Class: Metabolism > Amino acid metabolism
